blankName (saracardoso/Metabolic_Models): Transport reactions (part 16 of 22)
Organism: Homo sapiens
4034 reactions and 586 genes.

2834. Transport of Taurodeoxycholate
   ATP [cytosol] + H2O [cytosol] + taurodeoxycholate [cytosol] -> ADP [cytosol] + H+ [cytosol] + Pi [cytosol] + taurodeoxycholate [extracellular]
   Genes: ABCB11 or ABCC3 or ABCC11
   Rhea 50081, 50080

2835. Transport of Prostaglandin A2, Intracellular
   prostaglandin A2 [mitochondria] -> prostaglandin A2 [cytosol] Closed in the default model.

2836. Transport of Lipoxin A4, Proton Symport
   H+ [cytosol] + lipoxin A4 [cytosol] <-> H+ [extracellular] + lipoxin A4 [extracellular]
   Evidence: PMID 7810593

2837. Transport of Lipoxin B4, Proton Symport
   H+ [cytosol] + lipoxin B4 [cytosol] -> H+ [extracellular] + lipoxin B4 [extracellular]
   Evidence: PMID 7810593 Closed in the default model.

2838. Transport of Anandamide, Diffusion
   anandamide [cytosol] <-> anandamide [extracellular]
   Evidence: PMID 15979096, 15930521

2839. Transport of 5, 6-EET, Active Transport
   5,6-EET [cytosol] + ATP [cytosol] + H2O [cytosol] -> ADP [cytosol] + H+ [cytosol] + Pi [cytosol] + 5,6-EET [extracellular]
   Evidence: PMID 9831619, 5555776, 23104810 Closed in the default model.

2840. Transport of 5, 6-EET, Diffusion
   5,6-EET [cytosol] <-> 5,6-EET [extracellular]

2841. Transport of 8, 9-EET, Diffusion
   8,9-EET [cytosol] <-> 8,9-EET [extracellular]

2842. Transport of 8, 9-EET, Active Transport
   8,9-EET [cytosol] + ATP [cytosol] + H2O [cytosol] -> ADP [cytosol] + H+ [cytosol] + Pi [cytosol] + 8,9-EET [extracellular]
   Evidence: PMID 9831619, 5555776, 23104810 Closed in the default model.

2843. Transport of 9 (10)-Epome, Active Transport
   9(10)-EpOME [cytosol] + ATP [cytosol] + H2O [cytosol] -> ADP [cytosol] + H+ [cytosol] + Pi [cytosol] + 9(10)-EpOME [extracellular]
   Evidence: PMID 9831619, 5555776, 23104810 Closed in the default model.

2844. Transport of 9 (10)-Epome, Diffusion
   9(10)-EpOME [cytosol] <-> 9(10)-EpOME [extracellular]

2845. Transport of 12 (13)-Epome, FATP
   12(13)-EpOME [cytosol] + ATP [cytosol] + H2O [cytosol] -> ADP [cytosol] + H+ [cytosol] + Pi [cytosol] + 12(13)-EpOME [extracellular]
   Evidence: PMID 9831619, 5555776, 23104810 Closed in the default model.

2846. Transport of 12 (13)-Epome, Diffusion
   12(13)-EpOME [cytosol] <-> 12(13)-EpOME [extracellular]

2847. Transport of 6-Oxo-Prostaglandin F1Alpha, Intracellular
   6-oxo-prostaglandin F1alpha [endoplasmic reticulum] <-> 6-oxo-prostaglandin F1alpha [cytosol]

2848. Transport of 5Beta-Cholestane-3Alpha, 7Alpha, 12Alpha, 24S, 25-Pentol, Active Transport
   ATP [cytosol] + H2O [cytosol] + 5beta-cholestane-3alpha,7alpha,12alpha,24s,25-pentol [cytosol] -> ADP [cytosol] + H+ [cytosol] + Pi [cytosol] + 5beta-cholestane-3alpha,7alpha,12alpha,24s,25-pentol [extracellular]
   Genes: ABCB11 or ABCC3 or ABCC11

2849. Active Transport of 8-Dehydrocholesterol
   ATP [cytosol] + H2O [cytosol] + 8-Dehydrocholesterol [cytosol] -> ADP [cytosol] + H+ [cytosol] + Pi [cytosol] + 8-Dehydrocholesterol [extracellular] Closed in the default model.

2850. Transport of 8-Dehydrocholesterol, Diffusion
   8-Dehydrocholesterol [cytosol] -> 8-Dehydrocholesterol [extracellular] Closed in the default model.

2851. Transport of Acetyl-Alanine
   N-acetyl-L-alanine [cytosol] -> N-acetyl-L-alanine [extracellular] Closed in the default model.

2852. Transport of N-Acetyl-L-Asparagine
   N-acetyl-L-asparagine [cytosol] -> N-acetyl-L-asparagine [extracellular] Closed in the default model.

2853. Transport for Beta-Hydroxy-Beta-Methylbutyrate
   beta-hydroxy-beta-methylbutyrate [cytosol] <-> beta-hydroxy-beta-methylbutyrate [extracellular]

2854. Transport of 6-Trans-Leukotriene B4, Active Transport
   6-trans-LTB4 [cytosol] + ATP [cytosol] + H2O [cytosol] -> ADP [cytosol] + H+ [cytosol] + Pi [cytosol] + 6-trans-LTB4 [extracellular]
   Evidence: PMID 7966417

2855. Transport of Cis, Cis-11, 14-Eicosadienoyl Coenzyme A, Active Transport
   ATP [cytosol] + H2O [cytosol] + Cis,Cis-11,14-Eicosadienoic Acid [cytosol] -> ADP [cytosol] + H+ [cytosol] + Pi [cytosol] + Cis,Cis-11,14-Eicosadienoic Acid [extracellular]
   Evidence: PMID 24653705, 9831619, 5555776, 23104810 Closed in the default model.

2856. Transport of Cis, Cis-11, 14-Eicosadienoyl Coenzyme A, Diffusion
   Cis,Cis-11,14-Eicosadienoic Acid [cytosol] <-> Cis,Cis-11,14-Eicosadienoic Acid [extracellular]

2857. Transport of Androsterone Sulfate
   androsterone sulfate [cytosol] <-> androsterone sulfate [extracellular]
   Evidence: PMID 20649839, 16317684

2858. Transport of 5, 12, 20-Trihete, Active Transport
   5,12,20-TriHETE [cytosol] + ATP [cytosol] + H2O [cytosol] -> ADP [cytosol] + H+ [cytosol] + Pi [cytosol] + 5,12,20-TriHETE [extracellular]
   Evidence: PMID 7966417 Closed in the default model.

2859. Transport of Leukotriene B5, Active Transport
   ATP [cytosol] + H2O [cytosol] + leukotriene B5 [cytosol] -> ADP [cytosol] + H+ [cytosol] + Pi [cytosol] + leukotriene B5 [extracellular]
   Evidence: PMID 7966417

2860. Intracellular Transport of Cortisone
   cortisone [endoplasmic reticulum] <-> cortisone [cytosol]
   Evidence: PMID 20649839, 16317684

2861. Extracellular Transport of Cortisone
   cortisone [cytosol] <-> cortisone [extracellular]
   Evidence: PMID 20649839, 16317684

2862. Transport of Dodecanedioic Acid by FATP
   ATP [cytosol] + H2O [cytosol] + Dodecanedioic Acid [cytosol] -> ADP [cytosol] + H+ [cytosol] + Pi [cytosol] + Dodecanedioic Acid [extracellular]
   Evidence: PMID 24653705, 9831619, 5555776, 23104810 Closed in the default model.

2863. Transport of Dodecanedioic Acid by Diffusion
   Dodecanedioic Acid [cytosol] <-> Dodecanedioic Acid [extracellular]

2864. Transport of N-Formimidoyl-L-Glutamate
   N-formimino-L-glutamate [cytosol] -> N-formimino-L-glutamate [extracellular] Closed in the default model.

2865. Transport of Galactitol
   galactitol [cytosol] <-> galactitol [extracellular]
   Rhea 33146, 33143

2866. Transport of Glycerol-2-Phosphate
   2 H+ [cytosol] + Glycerol 2-Phosphate [cytosol] -> 2 H+ [extracellular] + Glycerol 2-Phosphate [extracellular] Closed in the default model.

2867. Transport of Hexadecanediocacid by FATP
   ATP [cytosol] + H2O [cytosol] + Hexadecanediocacid [cytosol] -> ADP [cytosol] + H+ [cytosol] + Pi [cytosol] + Hexadecanediocacid [extracellular]
   Evidence: PMID 24653705, 9831619, 5555776, 23104810 Closed in the default model.

2868. Transport of Hexadecanediocacid by Diffusion
   Hexadecanediocacid [cytosol] <-> Hexadecanediocacid [extracellular]
   Evidence: PMID 10331655, 11478366

2869. Transport of Homogentisate
   homogentisate [cytosol] <-> homogentisate [extracellular]

2870. Transport of Homocitrulline
   Homocitrulline [cytosol] <-> Homocitrulline [extracellular]

2871. 3- (3-Hydroxyphenyl)Propionate Transport via Proton Symport, Reversible into Caco 2 Cells
   H+ [extracellular] + 3-(3-Hydroxy-Phenyl)Propionate [extracellular] <-> H+ [cytosol] + 3-(3-Hydroxy-Phenyl)Propionate [cytosol]
   Evidence: PMID 15479001, 12663291, 12739169
   MetaNetX MNXR100696

2872. Transport of Hexanoate, Peroxisome
   hexanoyl-CoA [peroxisome] -> hexanoyl-CoA [cytosol] Closed in the default model.

2873. MAR00169
   hexanoyl-CoA [cytosol] <-> hexanoyl-CoA [mitochondria]
   Genes: DBI

2874. Transport of Hexanoate, Cytosol
   hexanoyl-CoA [cytosol] <-> hexanoyl-CoA [extracellular]

2875. Transport of W-Carboxy Leukotriene B4, Active Transport
   20-COOH-LTB4 [cytosol] + ATP [cytosol] + H2O [cytosol] -> ADP [cytosol] + H+ [cytosol] + Pi [cytosol] + 20-COOH-LTB4 [extracellular]
   Evidence: PMID 7966417 Closed in the default model.

2876. Transport of W-Hydroxyl Leukotriene B4, Intracellular Transport
   20-OH-LTB4 [endoplasmic reticulum] + ATP [endoplasmic reticulum] + H2O [endoplasmic reticulum] -> 20-OH-LTB4 [cytosol] + ADP [endoplasmic reticulum] + H+ [endoplasmic reticulum] + Pi [endoplasmic reticulum]
   Evidence: PMID 7966417 Closed in the default model.

2877. Transport of W-Hydroxyl Leukotriene B4, Active Transport
   20-OH-LTB4 [cytosol] + ATP [cytosol] + H2O [cytosol] -> ADP [cytosol] + H+ [cytosol] + Pi [cytosol] + 20-OH-LTB4 [extracellular]
   Evidence: PMID 7966417 Closed in the default model.

2878. Transport of L-Pipecolic Acid by Sodium Symport, Extracellular
   Na+ [cytosol] + L-pipecolate [cytosol] <-> Na+ [extracellular] + L-pipecolate [extracellular]
   Evidence: PMID 7464982

2879. Transport of L-Pipecolic Acid by Sodium Symport, Intracellular
   Na+ [cytosol] + L-pipecolate [cytosol] <-> L-pipecolate [peroxisome] + Na+ [peroxisome]
   Evidence: PMID 7464982

2880. Transport of Lathosterol, Energy Dependant
   ATP [cytosol] + H2O [cytosol] + lathosterol [cytosol] -> ADP [cytosol] + H+ [cytosol] + Pi [cytosol] + lathosterol [extracellular] Closed in the default model.

2881. Transport of Lathosterol, Diffusion
   lathosterol [cytosol] <-> lathosterol [extracellular]

2882. Transport of (R)-Mevalonate
   (R)-mevalonate [cytosol] <-> (R)-mevalonate [extracellular]
   Evidence: PMID 3643925

2883. Transport of N- (Omega)-Hydroxyarginine, Diffusion
   N-(omega)-hydroxyarginine [cytosol] -> N-(omega)-hydroxyarginine [extracellular] Closed in the default model.

2884. Transport of Phenylacetate by Diffusion
   phenylacetate [cytosol] <-> phenylacetate [extracellular]

2885. Transport of Erythro-5-Hydroxy-L-Lysinium, Diffusion
   L-hydroxylysine [cytosol] <-> L-hydroxylysine [extracellular]

2886. Transport of O-Phospho-L-Serine, Diffusion
   3-phosphoserine [cytosol] <-> 3-phosphoserine [extracellular]

2887. Transport of L-Saccharopinate, Intracellular
   saccharopine [cytosol] -> saccharopine [mitochondria] Closed in the default model.

2888. Transport of L-Saccharopinate, Extracellular
   saccharopine [cytosol] -> saccharopine [extracellular] Closed in the default model.

2889. Transport of Sebacic Acid by Diffusion
   Sebacicacid [cytosol] <-> Sebacicacid [extracellular]
   Evidence: PMID 20086080, 16829065, 19801636, 10446294

2890. Transport of Suberic Acid by Diffusion
   Suberic Acid [cytosol] <-> Suberic Acid [extracellular]
   Evidence: PMID 20086080, 16829065, 19801636, 10446294

2891. Transport of Cis-5, 8-Tetradecadienoic Acid, Active Transport
   ATP [cytosol] + H2O [cytosol] + Cia-5,8, Tetradecadienoic Acid [cytosol] -> ADP [cytosol] + H+ [cytosol] + Pi [cytosol] + Cia-5,8, Tetradecadienoic Acid [extracellular]
   Evidence: PMID 24653705, 9831619, 5555776, 23104810 Closed in the default model.

2892. Transport of Cis-5, 8-Tetradecadienoic Acid, Diffusion
   Cia-5,8, Tetradecadienoic Acid [cytosol] -> Cia-5,8, Tetradecadienoic Acid [extracellular] Closed in the default model.

2893. Transport of L-Threonate by Active Transport
   ATP [cytosol] + H2O [cytosol] + threonate [cytosol] -> ADP [cytosol] + H+ [cytosol] + Pi [cytosol] + threonate [extracellular]
   Evidence: PMID 10420182 Closed in the default model.

2894. Transport of Urocanate
   urocanate [cytosol] <-> urocanate [extracellular]

2895. Transport of W-Hydroxyl Arachidonic Acid, Intracellular
   10-HETE [endoplasmic reticulum] + ATP [endoplasmic reticulum] + H2O [endoplasmic reticulum] -> 10-HETE [cytosol] + ADP [endoplasmic reticulum] + H+ [endoplasmic reticulum] + Pi [endoplasmic reticulum]
   Evidence: PMID 24653705, 9831619, 5555776, 23104810 Closed in the default model.

2896. Transport of Acetyl Isoleucine, Intracellular
   Acetyl Isoleucine (Chemspider Id: 9964364) [mitochondria] -> Acetyl Isoleucine (Chemspider Id: 9964364) [cytosol] Closed in the default model.

2897. Transport of Acetyl Isoleucine, Extracellular
   Acetyl Isoleucine (Chemspider Id: 9964364) [cytosol] -> Acetyl Isoleucine (Chemspider Id: 9964364) [extracellular] Closed in the default model.

2898. Transport of Acetyl Leucine, Intracellular
   N-Acetylleucine [mitochondria] -> N-Acetylleucine [cytosol] Closed in the default model.

2899. Transport of Acetyl Leucine, Extracellular
   N-Acetylleucine [cytosol] -> N-Acetylleucine [extracellular] Closed in the default model.

2900. Transport of Acetyl Homoserine, Intracellular
   Acetylhomoserine [mitochondria] -> Acetylhomoserine [cytosol] Closed in the default model.

2901. Transport of Acetyl Homoserine, Extracellular
   Acetylhomoserine [cytosol] -> Acetylhomoserine [extracellular] Closed in the default model.

2902. Transport of Phenylacetylglycine, Extracellular
   Phenylacetylglycine_phacgly [cytosol] -> Phenylacetylglycine_phacgly [extracellular] Closed in the default model.

2903. Transport of Estriol
   ATP [cytosol] + estriol [cytosol] + H2O [cytosol] -> ADP [cytosol] + estriol [extracellular] + H+ [cytosol] + Pi [cytosol]
   Evidence: PMID 19489700 Closed in the default model.

2904. P-Cresol Uptake into the Liver
   P-Cresol [extracellular] -> P-Cresol [cytosol]
   Evidence: PMID 21343587

2905. Transport of Trehalose, Reversible
   trehalose [extracellular] -> trehalose [cytosol]
   Evidence: PMID 12065209 Closed in the default model.

2906. Transport of 16Alpha-Hydroxyestrone
   16alpha-hydroxyestrone [cytosol] <-> 16alpha-hydroxyestrone [extracellular]
   Evidence: PMID 24870542

2907. Transport of Maltotetraose, Reversible
   maltotetraose [extracellular] -> maltotetraose [cytosol]
   Evidence: PMID 24870542
   MetaNetX MNXR101361 Closed in the default model.

2908. Transport of 6,7-Dihydrobiopterin
   dihydrobiopterin [cytosol] <-> dihydrobiopterin [extracellular]
   Evidence: PMID 24870542

2909. Transport of AlaArgCys, Extracellular
   H+ [extracellular] + Alanyl-Arginyl-Cysteine [extracellular] -> H+ [cytosol] + Alanyl-Arginyl-Cysteine [cytosol]
   Genes: SLC15A1 or SLC15A2 Closed in the default model.

2910. Transport of AlaArgGly, Extracellular
   H+ [extracellular] + Alanyl-Arginyl-Glycine [extracellular] -> H+ [cytosol] + Alanyl-Arginyl-Glycine [cytosol]
   Genes: SLC15A1 or SLC15A2 Closed in the default model.

2911. Transport of AlaAsnLeu, Extracellular
   H+ [extracellular] + Alanyl-Asparaginyl-Leucine [extracellular] -> H+ [cytosol] + Alanyl-Asparaginyl-Leucine [cytosol]
   Genes: SLC15A1 or SLC15A2 Closed in the default model.

2912. Transport of AlaGlyLys, Extracellular
   H+ [extracellular] + Alanyl-Glycyl-Lysine [extracellular] -> H+ [cytosol] + Alanyl-Glycyl-Lysine [cytosol]
   Genes: SLC15A1 or SLC15A2 Closed in the default model.

2913. Transport of AlaHisAla, Extracellular
   H+ [extracellular] + Alanyl-Histidyl-Alanine [extracellular] -> H+ [cytosol] + Alanyl-Histidyl-Alanine [cytosol]
   Genes: SLC15A1 or SLC15A2 Closed in the default model.

2914. Transport of AlaLysThr, Extracellular
   H+ [extracellular] + Alanyl-Lysine-Threonine [extracellular] -> H+ [cytosol] + Alanyl-Lysine-Threonine [cytosol]
   Genes: SLC15A1 or SLC15A2 Closed in the default model.

2915. Transport of ArgAlaAla, Extracellular
   H+ [extracellular] + Arginyl-Alanyl-Alanine [extracellular] -> H+ [cytosol] + Arginyl-Alanyl-Alanine [cytosol]
   Genes: SLC15A1 or SLC15A2 Closed in the default model.

2916. Transport of ArgAlaPhe, Extracellular
   H+ [extracellular] + Arginyl-Alanine-Phenylalanine [extracellular] -> H+ [cytosol] + Arginyl-Alanine-Phenylalanine [cytosol]
   Genes: SLC15A1 or SLC15A2 Closed in the default model.

2917. Transport of ArgAlaThr, Extracellular
   H+ [extracellular] + Arginyl-Alanyl-Threonine [extracellular] -> H+ [cytosol] + Arginyl-Alanyl-Threonine [cytosol]
   Genes: SLC15A1 or SLC15A2 Closed in the default model.

2918. Transport of ArgArg, Extracellular
   H+ [extracellular] + Arginyl-Arginine [extracellular] -> H+ [cytosol] + Arginyl-Arginine [cytosol]
   Genes: SLC15A1 or SLC15A2 Closed in the default model.

2919. Transport of ArgArgLys, Extracellular
   H+ [extracellular] + Arginyl-Arginyl-Lysine [extracellular] -> H+ [cytosol] + Arginyl-Arginyl-Lysine [cytosol]
   Genes: SLC15A1 or SLC15A2 Closed in the default model.

2920. Transport of ArgArgMet, Extracellular
   H+ [extracellular] + Arginyl-Arginyl-Metheonine [extracellular] -> H+ [cytosol] + Arginyl-Arginyl-Metheonine [cytosol]
   Genes: SLC15A1 or SLC15A2 Closed in the default model.

2921. Transport of ArgCysGly, Extracellular
   H+ [extracellular] + Arginyl-Cystinyl-Glycine [extracellular] -> H+ [cytosol] + Arginyl-Cystinyl-Glycine [cytosol]
   Genes: SLC15A1 or SLC15A2 Closed in the default model.

2922. Transport of ArgCysSer, Extracellular
   H+ [extracellular] + Arginyl-Cystinyl-Serine [extracellular] -> H+ [cytosol] + Arginyl-Cystinyl-Serine [cytosol]
   Genes: SLC15A1 or SLC15A2 Closed in the default model.

2923. Transport of ArgGluGlu, Extracellular
   H+ [extracellular] + Arginyl-Glutamyl-Glutamate [extracellular] -> H+ [cytosol] + Arginyl-Glutamyl-Glutamate [cytosol]
   Genes: SLC15A1 or SLC15A2 Closed in the default model.

2924. Transport of ArgGluPro, Extracellular
   H+ [extracellular] + Arginyl-Glutamyl-Proline [extracellular] -> H+ [cytosol] + Arginyl-Glutamyl-Proline [cytosol]
   Genes: SLC15A1 or SLC15A2 Closed in the default model.

2925. Transport of ArgGlyGly, Extracellular
   H+ [extracellular] + Arginyl-Glycyl-Glycine [extracellular] -> H+ [cytosol] + Arginyl-Glycyl-Glycine [cytosol]
   Genes: SLC15A1 or SLC15A2 Closed in the default model.

2926. Transport of ArgHisThr, Extracellular
   H+ [extracellular] + Arginyl-Histidyl-Threonine [extracellular] -> H+ [cytosol] + Arginyl-Histidyl-Threonine [cytosol]
   Genes: SLC15A1 or SLC15A2 Closed in the default model.

2927. Transport of ArgLeuPhe, Extracellular
   H+ [extracellular] + Arginyl-Leucyl-Phenylalanine [extracellular] -> H+ [cytosol] + Arginyl-Leucyl-Phenylalanine [cytosol]
   Genes: SLC15A1 or SLC15A2 Closed in the default model.

2928. Transport of ArgLysAsp, Extracellular
   H+ [extracellular] + Arginyl-Lysyl-Aspartate [extracellular] -> H+ [cytosol] + Arginyl-Lysyl-Aspartate [cytosol]
   Genes: SLC15A1 or SLC15A2 Closed in the default model.

2929. Transport of ArgPheArg, Extracellular
   H+ [extracellular] + Arginyl-Phenylalanine-Arginine [extracellular] -> H+ [cytosol] + Arginyl-Phenylalanine-Arginine [cytosol]
   Genes: SLC15A1 or SLC15A2 Closed in the default model.

2930. Transport of ArgProMet, Extracellular
   H+ [extracellular] + Arginyl-Prolyl-Methionine [extracellular] -> H+ [cytosol] + Arginyl-Prolyl-Methionine [cytosol]
   Genes: SLC15A1 or SLC15A2 Closed in the default model.

2931. Transport of ArgProThr, Extracellular
   H+ [extracellular] + Arginyl-Prolyl-Threonine [extracellular] -> H+ [cytosol] + Arginyl-Prolyl-Threonine [cytosol]
   Genes: SLC15A1 or SLC15A2 Closed in the default model.

2932. Transport of ArgSerSer, Extracellular
   H+ [extracellular] + Arginyl-Seryl-Serine [extracellular] -> H+ [cytosol] + Arginyl-Seryl-Serine [cytosol]
   Genes: SLC15A1 or SLC15A2 Closed in the default model.

2933. Transport of ArgtyrVal, Extracellular
   H+ [extracellular] + Argtyrval [extracellular] -> H+ [cytosol] + Argtyrval [cytosol]
   Genes: SLC15A1 or SLC15A2 Closed in the default model.

2934. Transport of ArgValCys, Extracellular
   H+ [extracellular] + Arginyl-Valyl-Cysteine [extracellular] -> H+ [cytosol] + Arginyl-Valyl-Cysteine [cytosol]
   Genes: SLC15A1 or SLC15A2 Closed in the default model.

2935. Transport of ArgValTrp, Extracellular
   H+ [extracellular] + Arginyl-Valyl-Tryptophan [extracellular] -> H+ [cytosol] + Arginyl-Valyl-Tryptophan [cytosol]
   Genes: SLC15A1 or SLC15A2 Closed in the default model.

2936. Transport of AsnAsnArg, Extracellular
   H+ [extracellular] + Asparaginyl-Asparaginyl-Arginine [extracellular] -> H+ [cytosol] + Asparaginyl-Asparaginyl-Arginine [cytosol]
   Genes: SLC15A1 or SLC15A2 Closed in the default model.

2937. Transport of AsnCysCys, Extracellular
   H+ [extracellular] + Asparaginyl-Cysteinyl-Cysteine [extracellular] -> H+ [cytosol] + Asparaginyl-Cysteinyl-Cysteine [cytosol]
   Genes: SLC15A1 or SLC15A2 Closed in the default model.

2938. Transport of AsnMetPro, Extracellular
   H+ [extracellular] + Asparaginyl-Methionyl-Proline [extracellular] -> H+ [cytosol] + Asparaginyl-Methionyl-Proline [cytosol]
   Genes: SLC15A1 or SLC15A2 Closed in the default model.

2939. Transport of AsnPheAsp, Extracellular
   H+ [extracellular] + Asparaginyl-Phenylalanyl-Aspartate [extracellular] -> H+ [cytosol] + Asparaginyl-Phenylalanyl-Aspartate [cytosol]
   Genes: SLC15A1 or SLC15A2 Closed in the default model.

2940. Transport of AsnPheCys, Extracellular
   H+ [extracellular] + Asparaginyl-Phenylalanyl-Cysteine [extracellular] -> H+ [cytosol] + Asparaginyl-Phenylalanyl-Cysteine [cytosol]
   Genes: SLC15A1 or SLC15A2 Closed in the default model.

2941. Transport of AsntyrGly, Extracellular
   H+ [extracellular] + Asparaginyl-Tyrosyl-Glycine [extracellular] -> H+ [cytosol] + Asparaginyl-Tyrosyl-Glycine [cytosol]
   Genes: SLC15A1 or SLC15A2 Closed in the default model.

2942. Transport of AsntyrPhe, Extracellular
   H+ [extracellular] + Asparaginyl-Tyrosyl-Phenylalanine [extracellular] -> H+ [cytosol] + Asparaginyl-Tyrosyl-Phenylalanine [cytosol]
   Genes: SLC15A1 or SLC15A2 Closed in the default model.

2943. Transport of AsntyrThr, Extracellular
   H+ [extracellular] + Asparaginyl-Tyrosyl-Threonine [extracellular] -> H+ [cytosol] + Asparaginyl-Tyrosyl-Threonine [cytosol]
   Genes: SLC15A1 or SLC15A2 Closed in the default model.

2944. Transport of AspAlaArg, Extracellular
   H+ [extracellular] + Asparaginyl-Alanyl-Arginine [extracellular] -> H+ [cytosol] + Asparaginyl-Alanyl-Arginine [cytosol]
   Genes: SLC15A1 or SLC15A2 Closed in the default model.

2945. Transport of AspAsnGlu, Extracellular
   H+ [extracellular] + Aspartyl-Asparaginyl-Glutamate [extracellular] -> H+ [cytosol] + Aspartyl-Asparaginyl-Glutamate [cytosol]
   Genes: SLC15A1 or SLC15A2 Closed in the default model.

2946. Transport of AspGlu, Extracellular
   H+ [extracellular] + Aspartyl-Glutamate [extracellular] -> H+ [cytosol] + Aspartyl-Glutamate [cytosol]
   Genes: SLC15A1 or SLC15A2 Closed in the default model.

2947. Transport of AspGluPro, Extracellular
   H+ [extracellular] + Aspartyl-Glutamyl-Proline [extracellular] -> H+ [cytosol] + Aspartyl-Glutamyl-Proline [cytosol]
   Genes: SLC15A1 or SLC15A2 Closed in the default model.

2948. Transport of AspGluTrp, Extracellular
   H+ [extracellular] + Aspartyl-Glutamyl-Tryptophan [extracellular] -> H+ [cytosol] + Aspartyl-Glutamyl-Tryptophan [cytosol]
   Genes: SLC15A1 or SLC15A2 Closed in the default model.

2949. Transport of AspHisCys, Extracellular
   H+ [extracellular] + Aspartyl-Histidyl-Cysteine [extracellular] -> H+ [cytosol] + Aspartyl-Histidyl-Cysteine [cytosol]
   Genes: SLC15A1 or SLC15A2 Closed in the default model.

2950. Transport of AspHisPro, Extracellular
   H+ [extracellular] + Aspartyl-Histidyl-Proline [extracellular] -> H+ [cytosol] + Aspartyl-Histidyl-Proline [cytosol]
   Genes: SLC15A1 or SLC15A2 Closed in the default model.

2951. Transport of AspLysGlu, Extracellular
   H+ [extracellular] + Aspartyl-Lysyl-Glutamate [extracellular] -> H+ [cytosol] + Aspartyl-Lysyl-Glutamate [cytosol]
   Genes: SLC15A1 or SLC15A2 Closed in the default model.

2952. Transport of AspLysHis, Extracellular
   H+ [extracellular] + Aspartyl-Lysyl-Histidine [extracellular] -> H+ [cytosol] + Aspartyl-Lysyl-Histidine [cytosol]
   Genes: SLC15A1 or SLC15A2 Closed in the default model.

2953. Transport of AspMetAsp, Extracellular
   H+ [extracellular] + Aspartyl-Methionyl-Aspartate [extracellular] -> H+ [cytosol] + Aspartyl-Methionyl-Aspartate [cytosol]
   Genes: SLC15A1 or SLC15A2 Closed in the default model.

2954. Transport of AspProLys, Extracellular
   H+ [extracellular] + Aspartyl-Prolyl-Lysine [extracellular] -> H+ [cytosol] + Aspartyl-Prolyl-Lysine [cytosol]
   Genes: SLC15A1 or SLC15A2 Closed in the default model.

2955. Transport of AspValAsn, Extracellular
   H+ [extracellular] + Aspartyl-Valyl-Asparagine [extracellular] -> H+ [cytosol] + Aspartyl-Valyl-Asparagine [cytosol]
   Genes: SLC15A1 or SLC15A2 Closed in the default model.

2956. Transport of CysAsnMet, Extracellular
   H+ [extracellular] + Cystyl-Asparaginyl-Methionine [extracellular] -> H+ [cytosol] + Cystyl-Asparaginyl-Methionine [cytosol]
   Genes: SLC15A1 or SLC15A2 Closed in the default model.

2957. Transport of CysAspPhe, Extracellular
   H+ [extracellular] + Cystyl-Aspartyl-Phenylalanine [extracellular] -> H+ [cytosol] + Cystyl-Aspartyl-Phenylalanine [cytosol]
   Genes: SLC15A1 or SLC15A2 Closed in the default model.

2958. Transport of CysCys, Extracellular
   H+ [extracellular] + Cystyl-Cysteine [extracellular] -> H+ [cytosol] + Cystyl-Cysteine [cytosol]
   Genes: SLC15A1 or SLC15A2 Closed in the default model.

2959. Transport of CysGlnMet, Extracellular
   H+ [extracellular] + Cystyl-Glutaminyl-Methionine [extracellular] -> H+ [cytosol] + Cystyl-Glutaminyl-Methionine [cytosol]
   Genes: SLC15A1 or SLC15A2 Closed in the default model.

2960. Transport of CysGluHis, Extracellular
   H+ [extracellular] + Cystyl-Glutamyl-Histidine [extracellular] -> H+ [cytosol] + Cystyl-Glutamyl-Histidine [cytosol]
   Genes: SLC15A1 or SLC15A2 Closed in the default model.

2961. Transport of CysGluTrp, Extracellular
   H+ [extracellular] + Cystyl-Glutamyl-Tryptophan [extracellular] -> H+ [cytosol] + Cystyl-Glutamyl-Tryptophan [cytosol]
   Genes: SLC15A1 or SLC15A2 Closed in the default model.

2962. Transport of CysLeuThr, Extracellular
   H+ [extracellular] + Cystyl-Leucyl-Threonine [extracellular] -> H+ [cytosol] + Cystyl-Leucyl-Threonine [cytosol]
   Genes: SLC15A1 or SLC15A2 Closed in the default model.

2963. Transport of CysSerMet, Extracellular
   H+ [extracellular] + Cystyl-Seryl-Methionine [extracellular] -> H+ [cytosol] + Cystyl-Seryl-Methionine [cytosol]
   Genes: SLC15A1 or SLC15A2 Closed in the default model.

2964. Transport of CystyrAsn, Extracellular
   H+ [extracellular] + Cystyl-Tyrosyl-Asparagine [extracellular] -> H+ [cytosol] + Cystyl-Tyrosyl-Asparagine [cytosol]
   Genes: SLC15A1 or SLC15A2 Closed in the default model.

2965. Transport of GlnAsnGln, Extracellular
   H+ [extracellular] + Glutaminyl-Asparaginyl-Glutamine [extracellular] -> H+ [cytosol] + Glutaminyl-Asparaginyl-Glutamine [cytosol]
   Genes: SLC15A1 or SLC15A2 Closed in the default model.

2966. Transport of GlnHisHis, Extracellular
   H+ [extracellular] + Glutaminyl-Histidyl-Histidine [extracellular] -> H+ [cytosol] + Glutaminyl-Histidyl-Histidine [cytosol]
   Genes: SLC15A1 or SLC15A2 Closed in the default model.

2967. Transport of GlnHisLys, Extracellular
   H+ [extracellular] + Glutaminyl-Histidyl-Lysine [extracellular] -> H+ [cytosol] + Glutaminyl-Histidyl-Lysine [cytosol]
   Genes: SLC15A1 or SLC15A2 Closed in the default model.

2968. Transport of GlnLysLys, Extracellular
   H+ [extracellular] + Glutaminyl-Lysyl-Lysine [extracellular] -> H+ [cytosol] + Glutaminyl-Lysyl-Lysine [cytosol]
   Genes: SLC15A1 or SLC15A2 Closed in the default model.

2969. Transport of GlnLysTrp, Extracellular
   H+ [extracellular] + Glutaminyl-Lysyl-Tryptophan [extracellular] -> H+ [cytosol] + Glutaminyl-Lysyl-Tryptophan [cytosol]
   Genes: SLC15A1 or SLC15A2 Closed in the default model.

2970. Transport of GlnProGlu, Extracellular
   H+ [extracellular] + Glutaminyl-Prolyl-Glutamate [extracellular] -> H+ [cytosol] + Glutaminyl-Prolyl-Glutamate [cytosol]
   Genes: SLC15A1 or SLC15A2 Closed in the default model.

2971. Transport of GlnTrpGlu, Extracellular
   H+ [extracellular] + Glutaminyl-Tryptophanyl-Glutamate [extracellular] -> H+ [cytosol] + Glutaminyl-Tryptophanyl-Glutamate [cytosol]
   Genes: SLC15A1 or SLC15A2 Closed in the default model.

2972. Transport of GlntyrLeu, Extracellular
   H+ [extracellular] + Glutaminyl-Tyrosyl-Leucine [extracellular] -> H+ [cytosol] + Glutaminyl-Tyrosyl-Leucine [cytosol]
   Genes: SLC15A1 or SLC15A2 Closed in the default model.

2973. Transport of GluArgLeu, Extracellular
   H+ [extracellular] + Glutaminyl-Arginyl-Leucine [extracellular] -> H+ [cytosol] + Glutaminyl-Arginyl-Leucine [cytosol]
   Genes: SLC15A1 or SLC15A2 Closed in the default model.

2974. Transport of GluAsnLeu, Extracellular
   H+ [extracellular] + Glutaminyl-Asparaginyl-Leucine [extracellular] -> H+ [cytosol] + Glutaminyl-Asparaginyl-Leucine [cytosol]
   Genes: SLC15A1 or SLC15A2 Closed in the default model.

2975. Transport of GluGlu, Extracellular
   H+ [extracellular] + Glutamyl-Glutamate [extracellular] -> H+ [cytosol] + Glutamyl-Glutamate [cytosol]
   Genes: SLC15A1 or SLC15A2 Closed in the default model.

2976. Transport of GluIleLys, Extracellular
   H+ [extracellular] + Glutamyl-Isoleucyl-Lysine [extracellular] -> H+ [cytosol] + Glutamyl-Isoleucyl-Lysine [cytosol]
   Genes: SLC15A1 or SLC15A2 Closed in the default model.

2977. Transport of GluLeu, Extracellular
   H+ [extracellular] + Glutamyl-Leucine [extracellular] -> H+ [cytosol] + Glutamyl-Leucine [cytosol]
   Genes: SLC15A1 or SLC15A2 Closed in the default model.

2978. Transport of GluMet, Extracellular
   H+ [extracellular] + Glutamyl-Methionine [extracellular] -> H+ [cytosol] + Glutamyl-Methionine [cytosol]
   Genes: SLC15A1 or SLC15A2 Closed in the default model.

2979. Transport of GluMetHis, Extracellular
   H+ [extracellular] + Glutamyl-Methioninyl-Histidine [extracellular] -> H+ [cytosol] + Glutamyl-Methioninyl-Histidine [cytosol]
   Genes: SLC15A1 or SLC15A2 Closed in the default model.

2980. Transport of GluThr, Extracellular
   H+ [extracellular] + Glutamyl-Threonine [extracellular] -> H+ [cytosol] + Glutamyl-Threonine [cytosol]
   Genes: SLC15A1 or SLC15A2 Closed in the default model.

2981. Transport of GluThrLys, Extracellular
   H+ [extracellular] + Glutamyl-Threonyl-Lysine [extracellular] -> H+ [cytosol] + Glutamyl-Threonyl-Lysine [cytosol]
   Genes: SLC15A1 or SLC15A2 Closed in the default model.

2982. Transport of GluTrpAla, Extracellular
   H+ [extracellular] + Glutamyl-Tryptophanyl-Alanine [extracellular] -> H+ [cytosol] + Glutamyl-Tryptophanyl-Alanine [cytosol]
   Genes: SLC15A1 or SLC15A2 Closed in the default model.

2983. Transport of GlyHisAsn, Extracellular
   H+ [extracellular] + Glycyl-Histidyl-Asparagine [extracellular] -> H+ [cytosol] + Glycyl-Histidyl-Asparagine [cytosol]
   Genes: SLC15A1 or SLC15A2 Closed in the default model.

2984. Transport of GlyHisLys, Extracellular
   H+ [extracellular] + Glycyl-Histidyl-Lysine [extracellular] -> H+ [cytosol] + Glycyl-Histidyl-Lysine [cytosol]
   Genes: SLC15A1 or SLC15A2 Closed in the default model.

2985. Transport of GlyLysCys, Extracellular
   H+ [extracellular] + Glycyl-Lysyl-Cysteine [extracellular] -> H+ [cytosol] + Glycyl-Lysyl-Cysteine [cytosol]
   Genes: SLC15A1 or SLC15A2 Closed in the default model.

2986. Transport of GlyLysPhe, Extracellular
   H+ [extracellular] + Glycyl-Lysyl-Phenylalanine [extracellular] -> H+ [cytosol] + Glycyl-Lysyl-Phenylalanine [cytosol]
   Genes: SLC15A1 or SLC15A2 Closed in the default model.

2987. Transport of GlytyrLys, Extracellular
   H+ [extracellular] + Glycyl-Tyrosyl-Lysine [extracellular] -> H+ [cytosol] + Glycyl-Tyrosyl-Lysine [cytosol]
   Genes: SLC15A1 or SLC15A2 Closed in the default model.

2988. Transport of GlyValHis, Extracellular
   H+ [extracellular] + Glycyl-Valyl-Histidine [extracellular] -> H+ [cytosol] + Glycyl-Valyl-Histidine [cytosol]
   Genes: SLC15A1 or SLC15A2 Closed in the default model.

2989. Transport of HisArgCys, Extracellular
   H+ [extracellular] + Histidyl-Arginyl-Cysteine [extracellular] -> H+ [cytosol] + Histidyl-Arginyl-Cysteine [cytosol]
   Genes: SLC15A1 or SLC15A2 Closed in the default model.

2990. Transport of HisArgSer, Extracellular
   H+ [extracellular] + Histidyl-Arginyl-Serine [extracellular] -> H+ [cytosol] + Histidyl-Arginyl-Serine [cytosol]
   Genes: SLC15A1 or SLC15A2 Closed in the default model.

2991. Transport of HisAsp, Extracellular
   H+ [extracellular] + Histidyl-Aspartate [extracellular] -> H+ [cytosol] + Histidyl-Aspartate [cytosol]
   Genes: SLC15A1 or SLC15A2 Closed in the default model.

2992. Transport of HisCysCys, Extracellular
   H+ [extracellular] + Histidyl-Cystyl-Cysteine [extracellular] -> H+ [cytosol] + Histidyl-Cystyl-Cysteine [cytosol]
   Genes: SLC15A1 or SLC15A2 Closed in the default model.

2993. Transport of HisGlnAla, Extracellular
   H+ [extracellular] + Histidyl-Glutaminyl-Alanine [extracellular] -> H+ [cytosol] + Histidyl-Glutaminyl-Alanine [cytosol]
   Genes: SLC15A1 or SLC15A2 Closed in the default model.

2994. Transport of HisGlu, Extracellular
   H+ [extracellular] + Histidyl-Glutamate [extracellular] -> H+ [cytosol] + Histidyl-Glutamate [cytosol]
   Genes: SLC15A1 or SLC15A2 Closed in the default model.

2995. Transport of HisGluGln, Extracellular
   H+ [extracellular] + Histidyl-Glutamyl-Glutamine [extracellular] -> H+ [cytosol] + Histidyl-Glutamyl-Glutamine [cytosol]
   Genes: SLC15A1 or SLC15A2 Closed in the default model.

2996. Transport of HisGlyLys, Extracellular
   H+ [extracellular] + Histidyl-Lysyl-Lysine [extracellular] -> H+ [cytosol] + Histidyl-Lysyl-Lysine [cytosol]
   Genes: SLC15A1 or SLC15A2 Closed in the default model.

2997. Transport of HisHisLys, Extracellular
   H+ [extracellular] + Histidyl-Histidyl-Lysine [extracellular] -> H+ [cytosol] + Histidyl-Histidyl-Lysine [cytosol]
   Genes: SLC15A1 or SLC15A2 Closed in the default model.

2998. Transport of HisLysAla, Extracellular
   H+ [extracellular] + Histidyl-Lysyl-Alanine [extracellular] -> H+ [cytosol] + Histidyl-Lysyl-Alanine [cytosol]
   Genes: SLC15A1 or SLC15A2 Closed in the default model.

2999. Transport of HisLysGlu, Extracellular
   H+ [extracellular] + Histidyl-Lysyl-Glutamate [extracellular] -> H+ [cytosol] + Histidyl-Lysyl-Glutamate [cytosol]
   Genes: SLC15A1 or SLC15A2 Closed in the default model.

3000. Transport of HisLysIle, Extracellular
   H+ [extracellular] + Histidyl-Lysyl-Isoleucine [extracellular] -> H+ [cytosol] + Histidyl-Lysyl-Isoleucine [cytosol]
   Genes: SLC15A1 or SLC15A2 Closed in the default model.

3001. Transport of HisLysThr, Extracellular
   H+ [extracellular] + Histidyl-Lysyl-Threonine [extracellular] -> H+ [cytosol] + Histidyl-Lysyl-Threonine [cytosol]
   Genes: SLC15A1 or SLC15A2 Closed in the default model.

3002. Transport of HisLysVal, Extracellular
   H+ [extracellular] + Histidyl-Lysyl-Valine [extracellular] -> H+ [cytosol] + Histidyl-Lysyl-Valine [cytosol]
   Genes: SLC15A1 or SLC15A2 Closed in the default model.

3003. Transport of HisMet, Extracellular
   H+ [extracellular] + Histidyl-Methionine [extracellular] -> H+ [cytosol] + Histidyl-Methionine [cytosol]
   Genes: SLC15A1 or SLC15A2 Closed in the default model.

3004. Transport of HisMetGln, Extracellular
   H+ [extracellular] + Histidyl-Methionyl-Glutamine [extracellular] -> H+ [cytosol] + Histidyl-Methionyl-Glutamine [cytosol]
   Genes: SLC15A1 or SLC15A2 Closed in the default model.

3005. Transport of HisPheArg, Extracellular
   H+ [extracellular] + Histidyl-Phenylalanyl-Arginine [extracellular] -> H+ [cytosol] + Histidyl-Phenylalanyl-Arginine [cytosol]
   Genes: SLC15A1 or SLC15A2 Closed in the default model.

3006. Transport of HisProLys, Extracellular
   H+ [extracellular] + Histidyl-Prolyl-Lysine [extracellular] -> H+ [cytosol] + Histidyl-Prolyl-Lysine [cytosol]
   Genes: SLC15A1 or SLC15A2 Closed in the default model.

3007. Transport of HisTrpHis, Extracellular
   H+ [extracellular] + Histidyl-Tryptophanyl-Histidine [extracellular] -> H+ [cytosol] + Histidyl-Tryptophanyl-Histidine [cytosol]
   Genes: SLC15A1 or SLC15A2 Closed in the default model.

3008. Transport of IleArgIle, Extracellular
   H+ [extracellular] + Isoleucyl-Arginyl-Isoleucine [extracellular] -> H+ [cytosol] + Isoleucyl-Arginyl-Isoleucine [cytosol]
   Genes: SLC15A1 or SLC15A2 Closed in the default model.

3009. Transport of IleAsnHis, Extracellular
   H+ [extracellular] + Isoleucyl-Asparaginyl-Histidine [extracellular] -> H+ [cytosol] + Isoleucyl-Asparaginyl-Histidine [cytosol]
   Genes: SLC15A1 or SLC15A2 Closed in the default model.

3010. Transport of IleAsp, Extracellular
   H+ [extracellular] + Isolecyl-Aspartate [extracellular] -> H+ [cytosol] + Isolecyl-Aspartate [cytosol]
   Genes: SLC15A1 or SLC15A2 Closed in the default model.

3011. Transport of IleGlnGlu, Extracellular
   H+ [extracellular] + Isolecyl-Glutaminyl-Glutamate [extracellular] -> H+ [cytosol] + Isolecyl-Glutaminyl-Glutamate [cytosol]
   Genes: SLC15A1 or SLC15A2 Closed in the default model.

3012. Transport of IleGlyArg, Extracellular
   H+ [extracellular] + Isolecyl-Glycyl-Arginine [extracellular] -> H+ [cytosol] + Isolecyl-Glycyl-Arginine [cytosol]
   Genes: SLC15A1 or SLC15A2 Closed in the default model.

3013. Transport of IleProLys, Extracellular
   H+ [extracellular] + Isolecyl-Prolyl-Lysine [extracellular] -> H+ [cytosol] + Isolecyl-Prolyl-Lysine [cytosol]
   Genes: SLC15A1 or SLC15A2 Closed in the default model.

3014. Transport of IleSerArg, Extracellular
   H+ [extracellular] + Isolecyl-Seryl-Arginine [extracellular] -> H+ [cytosol] + Isolecyl-Seryl-Arginine [cytosol]
   Genes: SLC15A1 or SLC15A2 Closed in the default model.

3015. Transport of IleTrptyr, Extracellular
   H+ [extracellular] + Isolecyl-Tryptophanyl-Tyrosine [extracellular] -> H+ [cytosol] + Isolecyl-Tryptophanyl-Tyrosine [cytosol]
   Genes: SLC15A1 or SLC15A2 Closed in the default model.

3016. Transport of LeuAlaArg, Extracellular
   H+ [extracellular] + Leucyl-Alanyl-Arginine [extracellular] -> H+ [cytosol] + Leucyl-Alanyl-Arginine [cytosol]
   Genes: SLC15A1 or SLC15A2 Closed in the default model.

3017. Transport of LeuAsnAsp, Extracellular
   H+ [extracellular] + Leucyl-Asparaginyl-Aspartate [extracellular] -> H+ [cytosol] + Leucyl-Asparaginyl-Aspartate [cytosol]
   Genes: SLC15A1 or SLC15A2 Closed in the default model.

3018. Transport of LeuAspLys, Extracellular
   H+ [extracellular] + Leucyl-Aspartyl-Lysine [extracellular] -> H+ [cytosol] + Leucyl-Aspartyl-Lysine [cytosol]
   Genes: SLC15A1 or SLC15A2 Closed in the default model.